. (ModelSEED/MicrobiomeNotebooks): Valine, leucine and isoleucine degradation
Organism: an organism or community that the file does not name
6 reactions and 8 genes.
The model file names no subsystems; reactions are grouped by the subsystem or pathway that their identifiers have in BiGG, VMH, KEGG or MetaCyc, so a group may be only a fragment of its pathway.

reaction | equation | compartment | EC | gene rule | PMID
Propanoyl-CoA:carbon-dioxide ligase (ADP-forming) | ATP + Propionyl-CoA + H2CO3 => ADP + Phosphate + H+ + D-methylmalonyl-CoA | cytosol | 6.4.1.3 | HPMDBE_00390 and (HPMDBE_00385 or HPMDBE_04225 or HPMDBE_19430) | -
Methylmalonyl-CoA epimerase | L-methylmalonyl-CoA <=> D-methylmalonyl-CoA | cytosol | 5.1.99.1 | HPMDBE_00850 | -
L-Isoleucine:2-oxoglutarate aminotransferase | 2-Oxoglutarate + L-Isoleucine <=> L-Glutamate + 3MOP | cytosol | 2.6.1.42 | HPMDBE_01980 | -
L-Valine:2-oxoglutarate aminotransferase | 2-Oxoglutarate + L-Valine <=> L-Glutamate + 3-Methyl-2-oxobutanoate | cytosol | 2.6.1.42, 2.6.1.6 | HPMDBE_01980 | -
L-Leucine:2-oxoglutarate aminotransferase | 2-Oxoglutarate + L-Leucine <=> L-Glutamate + 4MOP | cytosol | 2.6.1.42, 2.6.1.6, 2.6.1.67 | HPMDBE_01980 | -
(R)-Methylmalonyl-CoA CoA-carbonylmutase | Succinyl-CoA => L-methylmalonyl-CoA | cytosol | 5.4.99.2 | HPMDBE_12945 and HPMDBE_12950 and HPMDBE_12945 | -